One subsystem of 1203566.0 (lanl/friendlyNets), a genome-scale metabolic model of Corynebacterium sp. KPL1859: 7 reactions and 8 genes.
The model file names no subsystems; reactions are grouped by the subsystem or pathway that their identifiers have in BiGG, VMH, KEGG or MetaCyc, so a group may be only a fragment of its pathway.

reaction | equation | compartment | EC | gene rule | PMID
(2S,3R)-3-hydroxybutane-1,2,3-tricarboxylate pyruvate-lyase (succinate-forming) | Methylisocitrate ⇌ Pyruvate + Succinate | cytosol | 4.1.3.30 | ERS77902.1 | -
propanoyl-CoA:formate C-propanoyltransferase | CoA + 2-Oxobutyrate ⇌ Formate + Propionyl-CoA | cytosol | 2.3.1.-, 2.3.1.54 | ERS80171.1 or ERS80172.1 | -
propanoyl-CoA:oxaloacetate C-propanoyltransferase (thioester-hydrolysing, 1-carboxyethyl-forming) | H2O + Oxaloacetate + Propionyl-CoA → 2-Methylcitrate + CoA + H+ | cytosol | 2.3.3.5, 4.1.3.31 | ERS77903.1 | -
2-Hydroxybutane-1,2,3-tricarboxylate hydro-lyase | 2-Methylcitrate ⇌ cis-2-Methylaconitate + H2O | cytosol | 4.2.1.79 | ERS77901.1 | -
(2S,3R)-3-Hydroxybutane-1,2,3-tricarboxylate hydro-lyase | Methylisocitrate ⇌ H2O + cis-2-Methylaconitate | cytosol | 4.2.1.99 | ERS80746.1 | -
propanoyl-CoA:phosphate propanoyltransferase | Phosphate + Propionyl-CoA ⇌ Propionyl phosphate + CoA | cytosol | 2.3.1.-, 2.3.1.222, 2.3.1.8 | ERS80149.1 | -
Propane-1,3-diol:NAD+ 1-oxidoreductase | Propanal + NADH + H+ ⇌ Optal + NAD | cytosol | 1.1.1.1, 1.1.1.202 | ERS76413.1 | -

Subsystem: Propanoate metabolism